One subsystem of filtered-Reactions.tbl (DriesClose/Validation-PaRMMoSaHN), a genome-scale metabolic model of an organism or community that the file does not name: 4 reactions and 4 genes.

- H2O + NAD + 4-Hydroxymuconic semialdehyde → 2 H+ + NADH + Maleylacetate in the cytosol. 4-Hydroxymuconic-semialdehyde:NAD+ oxidoreductase (EC 1.2.1.61), encoded by HFBJIN_04055 or HFBJIN_11770 or HFBJIN_13430 or HFBJIN_25270.
- H+ + NADH + Maleylacetate → NAD + 3-Oxoadipate in the cytosol. 3-oxoadipate:NAD+ oxidoreductase (EC 1.3.1.32), encoded by HFBJIN_04055 or HFBJIN_11770 or HFBJIN_13430 or HFBJIN_25270.
- H+ + NADPH + Maleylacetate → NADP + 3-Oxoadipate in the cytosol. 3-oxoadipate:NADP+ oxidoreductase (EC 1.3.1.32), encoded by HFBJIN_04055 or HFBJIN_11770 or HFBJIN_13430 or HFBJIN_25270.
- H+ + NADH + 5-Methylmaleylacetate → NAD + 2-Methyl-3-oxoadipate in the cytosol. maleylacetate reductase (EC 1.3.1.32), encoded by HFBJIN_04055 or HFBJIN_11770 or HFBJIN_13430 or HFBJIN_25270.

Subsystem: 4-hydroxyacetophenone degradation